Citric acid cycle in Escherichia coli KTE178
Subsystem of AGORA2 Escherichia coli KTE178, a genome-scale metabolic model of Escherichia coli KTE178, version 2.01. It holds 24 reactions and 40 genes.

- Citrate <=> cis-Aconitate + H2O in the cytosol. aconitase (half-reaction A, Citrate hydro-lyase) (EC 4.2.1.3), encoded by A137_RS21345 or (A137_RS14940 and A137_RS14940).
- cis-Aconitate + H2O <=> Isocitrate in the cytosol. aconitase (half-reaction B, Isocitrate hydro-lyase) (EC 4.2.1.3), encoded by A137_RS21345 or (A137_RS14940 and A137_RS14940).
- Isocitrate + NAD+ => 2-Oxoglutarate + CO2 + NADH in the cytosol. isocitrate dehydrogenase NAD irreversible, no gene assigned.
- 2-Oxoglutarate + H+ + Thiamine diphosphate => 3-Carboxy-1-hydroxypropyl-ThPP + CO2 in the cytosol. 2-oxoglutarate dehydrogenase (EC 1.2.4.2), encoded by 1181726.3.1261_11.peg or 1181726.3.1262_12.peg or 1181726.3.664_13.peg or 1181726.3.90_11.peg or 1181726.3.91_12.peg or 1181726.3.92_13.peg.
- 3-Carboxy-1-hydroxypropyl-ThPP + lipoamide <=> S-Succinyldihydrolipoamide + Thiamine diphosphate in the cytosol. 3-Carboxy-1-hydroxypropyl-ThPP:lipoamide (EC 1.2.4.2), encoded by 1181726.3.1261_11.peg or 1181726.3.1262_12.peg or 1181726.3.664_13.peg or 1181726.3.90_11.peg or 1181726.3.91_12.peg or 1181726.3.92_13.peg.
- Isocitrate + NADP+ => 2-Oxoglutarate + CO2 + NADPH in the cytosol. Isocitrate Dehydrogenase (NADP) (EC 1.1.1.42), encoded by 1181726.3.1702_7.peg or 1181726.3.1875_7.peg.
- Isocitrate => glyoxylate + Succinate in the cytosol. Isocitrate lyase (EC 4.1.3.1), encoded by 1181726.3.37_41.peg.
- FAD + Succinate => FADH2 + Fumarate in the cytosol. succinate dehydrogenase, no gene assigned.
- Fumarate + Menaquinol 8 => Menaquinone 8 + Succinate in the cytosol. fumarate reductase (EC 1.3.99.1), encoded by 1181726.3.223_26.peg or 1181726.3.224_24.peg.
- L-malate + Menaquinone 8 => Menaquinol 8 + Oxaloacetate in the cytosol. Malate dehydrogenase (menaquinone 8 as acceptor) (EC 1.1.5.4), encoded by 1181726.3.3084_40.peg.
- L-malate + NAD+ <=> H+ + NADH + Oxaloacetate in the cytosol. Malate Dehydrogenase (EC 1.1.1.299, 1.1.1.37), encoded by 1181726.3.1335_38.peg or 1181726.3.4011_38.peg or 1181726.3.4228_38.peg or 1181726.3.96_38.peg.
- Citrate + CoA + H+ <=> Acetyl-CoA + H2O + Oxaloacetate in the cytosol. Oxaloacetate synthase, reversible (EC 2.3.3.1, 2.3.3.3, 4.1.3.7), encoded by 1181726.3.1255.peg.
- ATP + Oxaloacetate => ADP + CO2 + Phosphoenolpyruvate in the cytosol. phosphoenolpyruvate carboxykinase (EC 4.1.1.49), no gene assigned.
- Menaquinone 8 + Succinate => Fumarate + Menaquinol 8 in the cytosol. succinate dehydrogenase (irreversible) (menaquinone8), encoded by 1181726.3.1257_29.peg or 1181726.3.1258_33.peg.
- 2-Demethylmenaquinol 8 + Fumarate => 2-Demethylmenaquinone 8 + Succinate in the cytosol. fumarate reductase (EC 1.3.99.1), encoded by 1181726.3.223_26.peg or 1181726.3.224_24.peg.
- Ubiquinone-8 + Succinate => Fumarate + Ubiquinol-8 in the cytosol. succinate dehydrogenase (irreversible) (EC 1.3.5.2), encoded by 1181726.3.1257_29.peg or 1181726.3.1258_33.peg.
- Fumarate + Ubiquinol-8 => Ubiquinone-8 + Succinate in the cytosol. fumarate reductase (EC 1.3.99.1), no gene assigned.
- ATP + CoA + Succinate <=> ADP + phosphate + Succinyl-CoA in the cytosol. succinyl-CoA synthetase (ADP-forming) (EC 6.2.1.5), encoded by 1181726.3.1263_21.peg or 1181726.3.1264_20.peg or 1181726.3.93_21.peg or 1181726.3.94_20.peg.
- dihydrolipoamide + Succinyl-CoA => S-Succinyldihydrolipoamide + CoA in the cytosol. succinyl-CoA:enzyme N6-(dihydrolipoyl)lysine S-succinyltransferase, irreversible, encoded by 1181726.3.1261_11.peg or 1181726.3.1262_12.peg or 1181726.3.664_13.peg or 1181726.3.90_11.peg or 1181726.3.91_12.peg or 1181726.3.92_13.peg.
- Fumarate + H2O <=> L-malate in the cytosol. Fumarase (EC 4.2.1.2), encoded by 1181726.3.179_35.peg or 1181726.3.209_36.peg or 1181726.3.2377_36.peg or 1181726.3.2378_34.peg.
- FAD + L-malate => FADH2 + Oxaloacetate in the cytosol. (S)-Malate:FAD oxidoreductase, irreversible, encoded by A137_RS10050.
- L-malate + Ubiquinone-8 => Oxaloacetate + Ubiquinol-8 in the cytosol. Malate dehydrogenase (ubiquinone 8 as acceptor) (EC 1.1.5.4), encoded by 1181726.3.3084_40.peg.
- Citrate => Acetate + Oxaloacetate in the cytosol. Citrate Lyase (EC 4.1.3.6), encoded by A137_RS19040 or A137_RS19045 or A137_RS19035.
- FADH2 + Ubiquinone-8 <=> FAD + Ubiquinol-8 in the cytosol. succinate dehyrdogenase (EC 1.3.99.1), encoded by ((A137_RS23465 or A137_RS18515) and (A137_RS23460 or A137_RS23215 or A137_RS18520)) or A137_RS18530 or A137_RS18525.

Genes: 1181726.3.1261_11.peg, 1181726.3.1262_12.peg, 1181726.3.664_13.peg, 1181726.3.90_11.peg, 1181726.3.91_12.peg, 1181726.3.92_13.peg, A137_RS21345, A137_RS14940, A137_RS19040, A137_RS19045, A137_RS19035, 1181726.3.223_26.peg, 1181726.3.224_24.peg, 1181726.3.179_35.peg, 1181726.3.209_36.peg, 1181726.3.2377_36.peg, 1181726.3.2378_34.peg, 1181726.3.1702_7.peg, 1181726.3.1875_7.peg, 1181726.3.37_41.peg, A137_RS10050, 1181726.3.1335_38.peg, 1181726.3.4011_38.peg, 1181726.3.4228_38.peg, 1181726.3.96_38.peg, 1181726.3.3084_40.peg, 1181726.3.1255.peg, A137_RS23465, A137_RS18515, A137_RS23460, A137_RS23215, A137_RS18520, A137_RS18530, A137_RS18525, 1181726.3.1257_29.peg, 1181726.3.1258_33.peg, 1181726.3.1263_21.peg, 1181726.3.1264_20.peg, 1181726.3.93_21.peg, 1181726.3.94_20.peg